One subsystem of Latilactobacillus_curvatus_ELA204100_testmultiplegenomes (TheMEMOLab/SalmonMicrobialGenomeAtlas_SMGA), a genome-scale metabolic model of Latilactobacillus curvatus: 3 reactions and 2 genes.

1. Alanyl Aminopeptidase (Cys-Gly), EC 3.4.11.1, 3.4.11.2, 3.4.11.23
   L-cysteinylglycine + H2O → L-cysteine + Glycine  (cytosol)
   Genes: Latilactobacillus_curvatus_ELA204100__testmultiplegenomes.RAST.CDS.88

2. Gamma-Glutamylcysteine Synthetase, EC 6.3.2.2
   ATP + L-cysteine + L-glutamate → ADP + gamma-L-Glutamyl-L-cysteine + H+ + phosphate  (cytosol)
   Genes: Latilactobacillus_curvatus_ELA204100__testmultiplegenomes.RAST.CDS.500

3. Glutathione Synthetase, EC 6.3.2.3
   ATP + gamma-L-Glutamyl-L-cysteine + Glycine → ADP + Reduced glutathione + H+ + phosphate  (cytosol)
   Genes: Latilactobacillus_curvatus_ELA204100__testmultiplegenomes.RAST.CDS.500

Genes: Latilactobacillus_curvatus_ELA204100__testmultiplegenomes.RAST.CDS.88, Latilactobacillus_curvatus_ELA204100__testmultiplegenomes.RAST.CDS.500

Subsystem: Glutathione metabolism